A KEGG organism pathway
Organism: Paracoccus sp. Arc7-R13 (Prokaryotes > Bacteria > Alphaproteobacteria > Paracoccus)
Projected from a reference pathway through KEGG orthologs, so not all of it need apply to this organism.

[Reactions]
* Sulfate => Adenylyl sulfate. ATP + Sulfate <=> Diphosphate + Adenylyl sulfate (R00529, EC 2.7.7.4). Catalysed by sulfate adenylyltransferase: EOJ32_10680.
* 3'-Phosphoadenylyl sulfate => Sulfite. Thioredoxin + 3'-Phosphoadenylyl sulfate <=> Thioredoxin disulfide + Sulfite + Adenosine 3',5'-bisphosphate (R02021, EC 1.8.4.8). Catalysed by phosphoadenosine phosphosulfate reductase: EOJ32_15305.
* Sulfite => Hydrogen sulfide. Hydrogen sulfide + 3 NADP+ + 3 H2O <=> Sulfite + 3 NADPH + 3 H+ (R00858, EC 1.8.1.2). Catalysed by sulfite reductase (NADPH) hemoprotein beta-component: EOJ32_15300.
* Thiosulfate => Sulfate. Thiosulfate + 5 H2O + 8 Ferricytochrome c <=> 2 Sulfate + 8 Ferrocytochrome c + 10 H+ (R10151). Catalysed by sulfur-oxidizing protein SoxY: EOJ32_02465.
* Hydrogen sulfide => L-Cysteine. O-Acetyl-L-serine + Hydrogen sulfide <=> L-Cysteine + Acetate (R00897, EC 2.5.1.47). Catalysed by cysteine synthase: EOJ32_10210.

This pathway is Sulfur cycle - Paracoccus sp. Arc7-R13.
KEGG pathway parr01320
Class: Pathway map

[Modules complete in this genome]
* Cysteine biosynthesis, serine => cysteine (M00021)
